Ubiquinone and other terpenoid-quinone biosynthesis in Listeria monocytogenes 07PF0776
Subsystem of 1126011.4 (emmamglass/PATHGENN), a genome-scale metabolic model of Listeria monocytogenes 07PF0776. It holds 22 reactions and 26 genes.
The model file names no subsystems; reactions are grouped by the subsystem or pathway that their identifiers have in BiGG, VMH, KEGG or MetaCyc, so a group may be only a fragment of its pathway.
Identifiers like span:AWL63_07680 are KEGG genes, often of other species, which seem to stand in for this genome's matching genes.

1. R05614 (rxn32357_c), EC 2.1.1.64
   2-Octaprenyl-3-methyl-5-hydroxy-6-methoxy-1,4-benzoquinone + S-Adenosyl-L-methionine <=> Ubiquinone-8 + S-Adenosyl-homocysteine + 3 H+  (cytosol)
   Genes: span:AWL63_07680 or caci:CLOAM1842

2. S-Adenosyl-L-Methionine:3-(All-Trans-Octaprenyl)Benzene-1,2-Diol 2-O-Methyltransferase (rxn03395_c), EC 2.1.1.222
   2-Octaprenyl-6-hydroxyphenol + S-Adenosyl-L-methionine <=> 2-Octaprenyl-6-methoxyphenol + S-Adenosyl-homocysteine + H+  (cytosol)
   Genes: span:AWL63_07680 or caci:CLOAM1842

3. S-Adenosyl-L-Methionine:3-Polyprenylcatechol 1-O-Methyltransferase; (rxn33220_c), EC 2.1.1.-, 2.1.1.222
   3-Polyprenylcatechol + S-Adenosyl-L-methionine <=> 2-Polyprenyl-6-methoxyphenol + S-Adenosyl-homocysteine + H+  (cytosol)
   Genes: span:AWL63_07680 or caci:CLOAM1842

4. R08781 (rxn15785_c), EC 2.1.1.114, 2.1.1.64
   2-Polyprenyl-3-methyl-5-hydroxy-6-methoxy-1,4-benzoquinone + S-Adenosyl-L-methionine <=> S-Adenosyl-homocysteine + Q  (cytosol)
   Genes: span:AWL63_07680 or caci:CLOAM1842

5. R08774 (rxn15783_c), EC 2.1.1.201
   2-Polyprenyl-6-methoxy-1,4-benzoquinone + S-Adenosyl-L-methionine <=> 2-Polyprenyl-3-methyl-6-methoxy-1,4-benzoquinone + S-Adenosyl-homocysteine + H+  (cytosol)
   Genes: rxy:Rxyl_1973 or ppac:PAP_00210 or lmo:lmo1931 or rip:RIEPE_0542

6. S-Adenosyl-L-Methione:Demethylmenaquinone Methyltransferase (rxn06831_c), EC 2.1.1.163
   2dmmq7 + S-Adenosyl-L-methionine <=> S-Adenosyl-homocysteine + H+ + mql7  (cytosol)
   Genes: rxy:Rxyl_1973 or ppac:PAP_00210 or lmo:lmo1931 or rip:RIEPE_0542

7. S-adenosyl-L-methione:demethylmenaquinol methyltransferase (rxn16584_c), EC 2.1.1.163
   Demethylmenaquinol + S-Adenosyl-L-methionine <=> S-Adenosyl-homocysteine + H+ + Menaquinol  (cytosol)
   Genes: rxy:Rxyl_1973 or ppac:PAP_00210 or lmo:lmo1931 or rip:RIEPE_0542

8. Nadh:Menaquinone Oxidoreductase (rxn11156_c), EC 1.6.5.2
   mql7 + NADH + H+ <=> Menaquinol + NAD  (cytosol)
   Genes: lmc:Lm4b_00464 or dgi:Desgi_2643 or lmf:LMOf2365_1816 or cpip:CJF12_05165

9. Tyrosine Transaminase (rxn37937_c), EC 2.6.1.1, 2.6.1.5, 2.6.1.57
   L-Tyrosine + 2-Oxoglutarate <=> p-hydroxyphenylpyruvate + L-Glutamate  (cytosol)
   Genes: pfu:PF0522 or srd:SD10_01250 or mdv:C5Q96_00430 or lmf:LMOf2365_1926 or lmc:Lm4b_01942

10. rxn03397_c, EC 2.1.1.201
   2-Octaprenyl-6-methoxy-1,4-benzoquinone + S-Adenosyl-L-methionine => 2-Octaprenyl-3-methyl-6-methoxy-1,4-benzoquinone + S-Adenosyl-homocysteine + H+  (cytosol)
   Genes: rxy:Rxyl_1973 or ppac:PAP_00210 or lmo:lmo1931 or rip:RIEPE_0542

11. 4-Hydroxybenzoyl-CoA hydrolase (rxn00965_c), EC 3.1.2.23
   4-Hydroxybenzoyl-CoA + H2O => 4-Hydroxybenzoate + CoA + H+  (cytosol)
   Genes: pbb:AKN87_06390

12. chorismate pyruvate-lyase (4-hydroxybenzoate-forming) (rxn00966_c), EC 4.1.3.40
   Pyruvate + 4-Hydroxybenzoate => Chorismate  (cytosol)

13. Menf (rxn19940_c), EC 5.4.4.2, 5.4.99.6
   Chorismate <=> Isochorismate  (cytosol)
   Genes: lmf:LMOf2365_1700

14. Sephchc Synthase (rxn17648_c), EC 2.2.1.9
   Isochorismate + 2-Oxoglutarate + H+ => 2-Succinyl-5-enolpyruvyl-6-hydroxy-3-cyclohexene-1-carboxylate + CO2  (cytosol)
   Genes: lmp:MUO_08615

15. 5-Enolpyruvoyl-6-Hydroxy-2-Succinylcyclohex-3-Ene-1-Carboxylate Pyruvate-Lyase [(1R,6R)-6-Hydroxy-2-Succinylcyclohexa-2,4-Diene-1-Carboxylate-Forming] (rxn25492_c), EC 4.2.99.20
   2-Succinyl-5-enolpyruvyl-6-hydroxy-3-cyclohexene-1-carboxylate => SHCHC + Pyruvate  (cytosol)
   Genes: lmc:Lm4b_01687

16. (1R,6R)-6-hydroxy-2-succinylcyclohexa-2,4-diene-1-carboxylate hydrolyase (2-succinylbenzoate-forming) (rxn20471_c), EC 4.2.1.113
   SHCHC => H2O + Succinylbenzoate  (cytosol)
   Genes: lmf:LMOf2365_2493

17. O-Succinylbenzoate:CoA ligase (AMP-forming) (rxn02831_c), EC 6.2.1.26
   Succinylbenzoate + ATP + CoA => Succinylbenzoyl-CoA + PPi + AMP + H+  (cytosol)
   Genes: lmc:Lm4b_01685

18. Naphthoate Synthase (rxn32673_c), EC 4.1.3.36
   H+ + Succinylbenzoyl-CoA <=> H2O + 1,4-Dihydroxy-2-naphthoyl-CoA  (cytosol)
   Genes: lmo:lmo1673

19. 1,4-dihydroxy-2-naphthoyl-CoA hydrolase (rxn25494_c), EC 3.1.2.28
   1,4-Dihydroxy-2-naphthoyl-CoA + H2O => CoA + H+ + 1-4-Dihydroxy-2-naphthoate  (cytosol)
   Genes: bsm:BSM4216_3067

20. rxn04673 (rxn04673_c), EC 2.5.1.-
   1-4-Dihydroxy-2-naphthoate + Phytyl diphosphate => Demethylphylloquinone + CO2 + PPi + 2 H+  (cytosol)
   Genes: lmo:lmo1677 or cml:BN424_3470

21. rxn04674 (rxn04674_c), EC 2.1.1.163
   Demethylphylloquinone + S-Adenosyl-L-methionine => Vitamin K1 + S-Adenosyl-homocysteine + H+  (cytosol)
   Genes: rxy:Rxyl_1973 or ppac:PAP_00210 or lmo:lmo1931 or rip:RIEPE_0542

22. R07501 (rxn23797_c), EC 2.1.1.-, 2.1.1.295
   2-Methyl-6-phytylquinol + S-Adenosyl-L-methionine => 2,3-Dimethyl-5-phytylquinol + S-Adenosyl-homocysteine + H+  (cytosol)
   Genes: cyu:UCYN_02180